NL_bin_10_pep (JianfengLiu1/Biohydrogen_GEMs_iMeta): Murein Recycling
Organism: an organism or community that the file does not name
25 reactions and 7 genes.
The model file names no subsystems; reactions are grouped by the subsystem or pathway that their identifiers have in BiGG, VMH, KEGG or MetaCyc, so a group may be only a fragment of its pathway.

- D-Alanyl-D-alanine + H2O -> 2 D-Alanine in the cytosol. D-alanine-D-alanine dipeptidase (EC 3.4.13.22), encoded by NL_bin_10_GM001115.
- L-alanine-L-glutamate + H2O -> L-Alanine + L-Glutamate in the cytosol. L-alanyl-gamma-L-glutamate peptidase (EC 3.4.13.18), encoded by NL_bin_10_GM000754.
- H2O + Two disacharide linked murein units, pentapeptide crosslinked tetrapeptide (A2pm->D-ala) (middle of chain) -> Two linked disacharide pentapeptide and tetrapeptide murein units (uncrosslinked, middle of chain) in the periplasm. Murein D,D-endopeptidase (murein5px4p) (periplasm), encoded by NL_bin_10_GM000596.
- H2O + Three disacharide linked murein units (tetrapeptide crosslinked tetrapeptide (A2pm->D-ala) & tetrapeptide corsslinked tetrapeptide (A2pm->D-ala)) (middle of chain) -> Three disacharide linked murein units (tetrapeptide crosslinked tetrapeptide (A2pm->D-ala), one uncrosslinked tetrapaptide) (middle of chain) in the periplasm. Murein D,D-endopeptidase (murein4px4px4p) (periplasm), encoded by NL_bin_10_GM000596.
- Three disacharide linked murein units (tetrapeptide crosslinked tetrapeptide (A2pm->D-ala), one uncrosslinked tetrapaptide) (middle of chain) -> N-Acetyl-D-glucosamine(anhydrous)N-Acetylmuramyl-tetrapeptide + Two disacharide linked murein units, tetrapeptide corsslinked tetrapeptide (A2pm->D-ala) (middle of chain) in the periplasm. Murein lytic transglycosylase (murein4px4p4p) (periplasm), encoded by NL_bin_10_GM001310.
- N-Acetyl-D-glucosamine(anhydrous)N-Acetylmuramyl-tetrapeptide + H2O -> L-alanine-D-glutamate-meso-2,6-diaminoheptanedioate-D-alanine + N-Acetyl-D-glucosamine(anhydrous)N-Acetylmuramic acid in the periplasm. N-Acetyl-D-glucosamine(anhydrous)N-Acetylmuramyl-tetrapeptide amidase (periplasm), encoded by NL_bin_10_GM000712.
- N-Acetyl-D-glucosamine(anhydrous)N-Acetylmuramyl-tetrapeptide [periplasm] + H+ [periplasm] -> N-Acetyl-D-glucosamine(anhydrous)N-Acetylmuramyl-tetrapeptide [cytosol] + H+ [cytosol]. GlcNAc-anhMurNAc tetrapeptide transport in via proton symport (periplasm), no gene assigned.
- N-Acetyl-D-glucosamine(anhydrous)N-Acetylmuramyl-tetrapeptide + H2O -> L-alanine-D-glutamate-meso-2,6-diaminoheptanedioate-D-alanine + N-Acetyl-D-glucosamine(anhydrous)N-Acetylmuramic acid in the cytosol. N-Acetyl-D-glucosamine(anhydrous)N-Acetylmuramyl-tetrapeptide amidase, encoded by NL_bin_10_GM000712.
- L-alanine-D-glutamate-meso-2,6-diaminoheptanedioate-D-alanine + ATP + UDP-N-acetylmuramate -> ADP + H+ + Phosphate + UDP-N-acetylmuramoyl-L-alanyl-D-gamma-glutamyl-meso-2,6-diaminopimelate-D-alanine in the cytosol. UDP-N-acetylmuramate:L-alanyl-gamma-D-glutamyl-meso-diaminopimelate-D-alanine ligase, encoded by NL_bin_10_GM000197.
- H2O + UDP-N-acetylmuramoyl-L-alanyl-D-gamma-glutamyl-meso-2,6-diaminopimelate-D-alanine -> D-Alanine + UDP-N-acetylmuramoyl-L-alanyl-D-gamma-glutamyl-meso-2,6-diaminopimelate in the cytosol. UDP-N-acetylmuramoyl-L-alanyl-D-gamma-glutamyl-meso-2,6-diaminopimelate-D-alanine L,D-carboxypeptidase, no gene assigned.
- N-Acetyl-D-glucosamine(anhydrous)N-Acetylmuramic acid + H2O -> N-Acetyl-D-glucosamine + 1,6-anhydrous-N-Acetylmuramate in the cytosol. N-Acetyl-D-glucosamine(anhydrous)N-Acetylmuramyl beta -1,4-N-acetylglucosaminidase, encoded by NL_bin_10_GM000964.
- N-Acetyl-D-glucosamine + ATP -> N-Acetyl-D-glucosamine 6-phosphate + ADP + H+ in the cytosol. N-acetylglucosamine kinase (EC 2.7.1.59), no gene assigned.
- 1,6-anhydrous-N-Acetylmuramate + ATP + H2O -> N-acetylmuramate 6-phosphate + ADP + H+ in the cytosol. 1,6-anhydrous-N-Acetylmuramate kinase, no gene assigned.
- N-Acetyl-D-glucosamine(anhydrous)N-Acetylmuramyl-tetrapeptide + H2O -> D-Alanine + N-Acetyl-D-glucosamine(anhydrous)N-Acetylmuramyl-tripeptide in the cytosol. N-Acetyl-D-glucosamine(anhydrous)N-Acetylmuramyl-tetrapeptide L,D-carboxypeptidase, no gene assigned.
- N-Acetyl-D-glucosamine(anhydrous)N-Acetylmuramyl-tripeptide + H2O -> L-alanine-D-glutamate-meso-2,6-diaminoheptanedioate + N-Acetyl-D-glucosamine(anhydrous)N-Acetylmuramic acid in the cytosol. N-Acetyl-D-glucosamine(anhydrous)N-Acetylmuramyl-tripeptide amidase, encoded by NL_bin_10_GM000712.
- L-alanine-D-glutamate-meso-2,6-diaminoheptanedioate + ATP + UDP-N-acetylmuramate -> ADP + H+ + Phosphate + UDP-N-acetylmuramoyl-L-alanyl-D-gamma-glutamyl-meso-2,6-diaminopimelate in the cytosol. UDP-N-acetylmuramate:L-alanyl-gamma-D-glutamyl-meso-diaminopimelate ligase, encoded by NL_bin_10_GM000197.
- N-Acetyl-D-glucosamine(anhydrous)N-Acetylmuramyl-tripeptide + H2O -> N-Acetyl-D-glucosamine + 1,6-anhydrous-N-Acetylmuramyl-tripeptide in the cytosol. N-Acetyl-D-glucosamine(anhydrous)N-Acetylmuramyl-tripeptide beta -1,4-N-acetylglucosaminidase, encoded by NL_bin_10_GM000964.
- 1,6-anhydrous-N-Acetylmuramyl-tripeptide + H2O -> L-alanine-D-glutamate-meso-2,6-diaminoheptanedioate + 1,6-anhydrous-N-Acetylmuramate in the cytosol. Anhydrous-N-Acetylmuramyl-tripeptide amidase, encoded by NL_bin_10_GM000712.
- N-Acetyl-D-glucosamine(anhydrous)N-Acetylmuramyl-tetrapeptide + H2O -> N-Acetyl-D-glucosamine + 1,6-anhydrous-N-Acetylmuramyl-tetrapeptide in the cytosol. N-Acetyl-D-glucosamine(anhydrous)N-Acetylmuramyl-tetrapeptide beta -1,4-N-acetylglucosaminidase, encoded by NL_bin_10_GM000964.
- 1,6-anhydrous-N-Acetylmuramyl-tetrapeptide + H2O -> L-alanine-D-glutamate-meso-2,6-diaminoheptanedioate-D-alanine + 1,6-anhydrous-N-Acetylmuramate in the cytosol. Anhydrous-N-Acetylmuramyl-tetrapeptide amidase, encoded by NL_bin_10_GM000712.
- 1,6-anhydrous-N-Acetylmuramyl-tetrapeptide + H2O -> D-Alanine + 1,6-anhydrous-N-Acetylmuramyl-tripeptide in the cytosol. Anhydrous-N-Acetylmuramyl-tetrapeptide L,D-carboxypeptidase, no gene assigned.
- H2O + Two disacharide linked murein units, tetrapeptide corsslinked tetrapeptide (A2pm->D-ala) (middle of chain) -> Two linked disacharide tetrapeptide murein units (uncrosslinked, middle of chain) in the periplasm. Murein D,D-endopeptidase (murein4px4p) (periplasm), encoded by NL_bin_10_GM000596.
- Two linked disacharide tetrapeptide murein units (uncrosslinked, middle of chain) -> 2 N-Acetyl-D-glucosamine(anhydrous)N-Acetylmuramyl-tetrapeptide in the periplasm. Murein lytic transglycosylase (murein4p4p) (periplasm), encoded by NL_bin_10_GM001310.
- Two linked disacharide tetrapeptide and tripeptide murein units (uncrosslinked, middle of chain) -> N-Acetyl-D-glucosamine(anhydrous)N-Acetylmuramyl-tripeptide + N-Acetyl-D-glucosamine(anhydrous)N-Acetylmuramyl-tetrapeptide in the periplasm. Murein lytic transglycosylase (murein4p3p) (periplasm), encoded by NL_bin_10_GM001310.
- N-Acetyl-D-glucosamine(anhydrous)N-Acetylmuramyl-tripeptide + H2O -> L-alanine-D-glutamate-meso-2,6-diaminoheptanedioate + N-Acetyl-D-glucosamine(anhydrous)N-Acetylmuramic acid in the periplasm. N-Acetyl-D-glucosamine(anhydrous)N-Acetylmuramyl-tripeptide amidase (periplasm), encoded by NL_bin_10_GM000712.

Genes: NL_bin_10_GM000712, NL_bin_10_GM000964, NL_bin_10_GM001115, NL_bin_10_GM000754, NL_bin_10_GM000596, NL_bin_10_GM001310, NL_bin_10_GM000197